One subsystem of AGORA2 Escherichia coli KTE153, a genome-scale metabolic model of Escherichia coli KTE153, version 2.01: 6 reactions and 13 genes.

reaction | equation | compartment | EC | gene rule | PMID
GTP:alpha-D-glucose-1-phosphate guanylyltransferase | D-Glucose 1-phosphate + GTP + H+ -> GDP-glucose + Diphosphate | cytosol | - | WP_001620310.1 or WP_000030749.1 or WKA_RS18105 or WKA_RS08205 | -
CDP-3,6-dideoxy-D-glucose 2-epimerase | CDP-3,6-dideoxy-D-glucose <-> CDP-3,6-dideoxy-D-mannose | cytosol | - | WP_000866670.1 or WKA_RS03825 | -
ADP:glucose-1-phosphate adenylyltransferase | ADP + D-Glucose 1-phosphate + H+ <-> ADP alpha-D-glucoside(2-) + phosphate | cytosol | - | WP_001090357.1 | -
Glucose-1-Phosphate Thymidylyltransferase | dTTP + D-Glucose 1-phosphate + H+ -> dTDP-glucose(2-) + Diphosphate | cytosol | 2.7.7.24 | WKA_RS03810 or WP_000676064.1 | -
DTDPglucose 4, 6-Dehydratase | dTDP-glucose(2-) -> dTDP-4-dehydro-6-deoxy-alpha-D-glucose(2-) + H2O | cytosol | 4.2.1.46 | WKA_RS03815 or WP_001226625.1 | -
ATP:D-ribose-5-phosphate 1-phosphotransferase | ATP + alpha-D-Ribose 5-phosphate <-> ADP + H+ + D-Ribose 1,5-bisphosphate | cytosol | - | WP_000068076.1 or WKA_RS16335 | -

Genes: WP_001620310.1, WP_000030749.1, WKA_RS18105, WKA_RS08205, WP_000866670.1, WKA_RS03825, WP_001090357.1, WKA_RS03810, WP_000676064.1, WP_000068076.1, WKA_RS16335, WKA_RS03815, WP_001226625.1

Subsystem: Nucleotide sugar metabolism